Phenylalanine, tyrosine and tryptophan biosynthesis in Loigolactobacillus backii
Subsystem of Lactobacillus backii strain L101 (Tjmoutinho/Lactobacillus), a genome-scale metabolic model of Loigolactobacillus backii. It holds 16 reactions and 17 genes.
The model file names no subsystems; reactions are grouped by the subsystem or pathway that their identifiers have in BiGG, VMH, KEGG or MetaCyc, so a group may be only a fragment of its pathway.

- ATP + Shikimate <-> ADP + H+ + 3-phosphoshikimate in the cytosol. ATP:shikimate 3-phosphotransferase (EC 2.7.1.71), encoded by 375175__SBML_DOTUSBML_DOT__peg_._1185.
- NADP + Shikimate <-> NADPH + H+ + 3-Dehydroshikimate in the cytosol. Shikimate:NADP+ 3-oxidoreductase (EC 1.1.1.25, 1.1.1.282), encoded by 375175__SBML_DOTUSBML_DOT__peg_._2182.
- 5-O--1-Carboxyvinyl-3-phosphoshikimate -> Phosphate + Chorismate in the cytosol. 5-O-(1-Carboxyvinyl)-3-phosphoshikimate phosphate-lyase (chorismate-forming) (EC 4.2.3.5), encoded by 375175__SBML_DOTUSBML_DOT__peg_._415.
- L-Glutamine + Chorismate -> Pyruvate + L-Glutamate + H+ + Anthranilate in the cytosol. Chorismate pyruvate-lyase (amino-accepting) (EC 4.1.3.27), encoded by 375175__SBML_DOTUSBML_DOT__peg_._996 and 375175__SBML_DOTUSBML_DOT__peg_._997.
- Anthranilate + PRPP -> PPi + H+ + N-5-phosphoribosyl-anthranilate in the cytosol. N-(5-Phospho-D-ribosyl)anthranilate:pyrophosphate phosphoribosyl-transferase (EC 2.4.2.18), encoded by 375175__SBML_DOTUSBML_DOT__peg_._994.
- N-5-phosphoribosyl-anthranilate <-> 1-(2-carboxyphenylamino)-1-deoxyribulose 5-phosphate in the cytosol. N-(5-Phospho-beta-D-ribosyl)anthranilate ketol-isomerase (EC 5.3.1.24), encoded by 375175__SBML_DOTUSBML_DOT__peg_._992.
- H+ + 1-(2-carboxyphenylamino)-1-deoxyribulose 5-phosphate -> H2O + CO2 + Indoleglycerol phosphate in the cytosol. 1-(2-Carboxyphenylamino)-1-deoxy-D-ribulose-5-phosphate carboxy-lyase(cyclizing) (EC 4.1.1.48), encoded by 375175__SBML_DOTUSBML_DOT__peg_._993.
- Indoleglycerol phosphate <-> Glyceraldehyde3-phosphate + indol in the cytosol. (1S,2R)-1-C-(indol-3-yl)glycerol 3-phosphate D-glyceraldehyde-3-phosphate-lyase (EC 4.1.2.8, 4.2.1.20), encoded by (375175__SBML_DOTUSBML_DOT__peg_._990 or 375175__SBML_DOTUSBML_DOT__peg_._991) and 375175__SBML_DOTUSBML_DOT__peg_._989.
- L-Serine + indol -> H2O + L-Tryptophan in the cytosol. L-serine hydro-lyase (adding indole; L-tryptophan-forming) (EC 4.2.1.122, 4.2.1.20), encoded by (375175__SBML_DOTUSBML_DOT__peg_._990 or 375175__SBML_DOTUSBML_DOT__peg_._991) and 375175__SBML_DOTUSBML_DOT__peg_._989.
- NH3 + Chorismate -> H2O + Pyruvate + H+ + Anthranilate in the cytosol. chorismate pyruvate-lyase (amino-accepting; anthranilate-forming) (EC 4.1.3.27), encoded by 375175__SBML_DOTUSBML_DOT__peg_._996 and 375175__SBML_DOTUSBML_DOT__peg_._997.
- Oxaloacetate + Pretyrosine <-> L-Aspartate + Prephenate in the cytosol. L-arogenate:2-oxoglutarate aminotransferase (EC 2.6.1.57, 2.6.1.78), encoded by 375175__SBML_DOTUSBML_DOT__peg_._403.
- NAD + Prephenate -> NADH + CO2 + p-hydroxyphenylpyruvate in the cytosol. Prephenate:NAD+ oxidoreductase(decarboxylating) (EC 1.3.1.12), encoded by 375175__SBML_DOTUSBML_DOT__peg_._1186.
- NADP + Prephenate -> NADPH + CO2 + p-hydroxyphenylpyruvate in the cytosol. Prephenate:NADP+ oxidoreductase(decarboxylating) (EC 1.3.1.13), encoded by 375175__SBML_DOTUSBML_DOT__peg_._1186.
- H+ + Prephenate -> H2O + CO2 + Phenylpyruvate in the cytosol. prephenate hydro-lyase (decarboxylating; phenylpyruvate-forming) (EC 4.2.1.51, 4.2.1.91), encoded by 375175__SBML_DOTUSBML_DOT__peg_._2186.
- H2O + Phosphoenolpyruvate + D-Erythrose4-phosphate -> Phosphate + DAHP in the cytosol. Phosphoenolpyruvate:D-erythrose-4-phosphate C-(1-carboxyvinyl)transferase (phosphate hydrolysing, 2-carboxy-2-oxoethyl-forming) (EC 2.5.1.54, 4.1.2.15), encoded by 375175__SBML_DOTUSBML_DOT__peg_._2183.
- DAHP -> Phosphate + 5-Dehydroquinate in the cytosol. 2-Dehydro-3-deoxy-D-arabino-heptonate 7-phosphate phosphate-lyase (cyclyzing) (EC 4.2.3.4), encoded by 375175__SBML_DOTUSBML_DOT__peg_._2184 or 375175__SBML_DOTUSBML_DOT__peg_._2185.